Phenylalanine metabolism in Clostridium sp 7 3 54FAA
Subsystem of AGORA2 Clostridium sp 7 3 54FAA, a genome-scale metabolic model of Clostridium sp 7 3 54FAA, version 2.01. It holds 11 reactions and 16 genes.

1. 3-deoxy-D-arabino-heptulosonate 7-phosphate synthetase, EC 4.1.2.15
   D-Erythrose 4-phosphate + Water + Phosphoenolpyruvate -> 2-Dehydro-3-deoxy-D-arabino-heptonate 7-phosphate + hydrogenphosphate  (cytosol)
   Genes: HMPREF1020_RS03620 and HMPREF1020_RS19685 and unknown gene
   MetaNetX MNXR1486

2. 3-dehydroquinate synthase, EC 4.2.3.4
   2-Dehydro-3-deoxy-D-arabino-heptonate 7-phosphate -> 3-Dehydroquinate + hydrogenphosphate  (cytosol)
   Genes: HMPREF1020_RS18190
   MetaNetX MNXR1594

3. 3-dehydroquinate dehydratase, irreversible, EC 4.2.1.10
   3-Dehydroquinate -> 3-Dehydroshikimate + Water  (cytosol)
   Genes: HMPREF1020_RS16960 or HMPREF1020_RS22245
   MetaNetX MNXR55233

4. shikimate dehydrogenase, EC 1.1.1.25
   3-Dehydroshikimate + proton + Nicotinamide adenine dinucleotide phosphate - reduced <-> Nicotinamide adenine dinucleotide phosphate + Shikimate  (cytosol)
   Genes: HMPREF1020_RS06255 or HMPREF1020_RS21825
   MetaNetX MNXR55917

5. shikimate kinase, EC 2.7.1.71
   ATP + Shikimate -> ADP + proton + Shikimate 5-phosphate  (cytosol)
   Genes: HMPREF1020_RS21755
   MetaNetX MNXR4842

6. 3-phosphoshikimate 1-carboxyvinyltransferase, EC 2.5.1.19
   Phosphoenolpyruvate + Shikimate 5-phosphate <-> 5-O-(1-Carboxyvinyl)-3-phosphoshikimate + hydrogenphosphate  (cytosol)
   Genes: HMPREF1020_RS19675
   MetaNetX MNXR4464

7. chorismate synthase, EC 4.2.3.5
   5-O-(1-Carboxyvinyl)-3-phosphoshikimate -> chorismate + hydrogenphosphate  (cytosol)
   Genes: HMPREF1020_RS11800
   MetaNetX MNXR1160

8. 4-hydroxy-2-oxopentanoate aldolase, EC 4.1.3.39
   4-Hydroxy-2-oxopentanoate -> Acetaldehyde + Pyruvate  (cytosol)
   Genes: HMPREF1020_RS10905 or HMPREF1020_RS20210 or HMPREF1020_RS17235
   MetaNetX MNXR2997

9. L-arogenate:2-oxoglutarate aminotransferase, EC 2.6.1.57
   L-Arogenate + Oxaloacetate <-> L-aspartate + Prephenate  (cytosol)
   Genes: HMPREF1020_RS01715
   MetaNetX MNXR8691

10. prephenate dehydratase, EC 4.2.1.51
   proton + Prephenate -> Carbon dioxide + Water + keto-phenylpyruvate  (cytosol)
   Genes: HMPREF1020_RS12555
   MetaNetX MNXR4404

11. Phenylalanine Transaminase, EC 2.6.1.1, 2.6.1.42, 2.6.1.5, 2.6.1.57, 2.6.1.58, 2.6.1.9
   2-Oxoglutarate + L-phenylalanine <-> L-glutamate + keto-phenylpyruvate  (cytosol)
   Genes: HMPREF1020_RS01715 or (unknown gene and HMPREF1020_RS03810)
   Rhea 25155; KEGG R00694; MetaNetX MNXR102631